Pathway: Biosynthesis of various plant secondary metabolites - Serratia sp. UGAL515B_01
KEGG pathway seru00999
Organism: Serratia sp. UGAL515B_01 (Prokaryotes > Bacteria > Enterobacteria > Serratia)
The steps and any description are KEGG's general ones. This genome's genes are matched to them by orthology.
Only part of this genome's gene assignments is listed here.
Class: Metabolism > Biosynthesis of other secondary metabolites

Reactions
- L-Methionine => S-Adenosyl-L-methionine. Orthophosphate + Diphosphate + S-Adenosyl-L-methionine <=> ATP + L-Methionine + H2O (R00177, EC 2.5.1.6). Catalysed by S-adenosylmethionine synthetase: metK (OK023_04255).
